Soybean_GSMM (LucianaMartins26/DielModels): Phenylalanine metabolism
Organism: an organism or community that the file does not name
3 reactions and 13 genes.
The model file names no subsystems; reactions are grouped by the subsystem or pathway that their identifiers have in BiGG, VMH, KEGG or MetaCyc, so a group may be only a fragment of its pathway.

1. phenylalanine transaminase (PHEAMINOTRANS-RXN_c)
   L-glutamate + 2-oxo-3-phenylpropanoate <-> 2-oxoglutarate + L-Phenylalanine  (cytosol)
   Genes: GN7V-50780 or GN7V-43055 or GN7V-52548

2. L-Phenylalanine racemase (ATP-hydrolysing) (5.1.1.11-RXN_c)
   ATP + L-Phenylalanine + H2O -> AMP + D-phenylalanine + diphosphate + H+  (cytosol)
   Genes: GN7V-50690

3. Phenylpyruvate keto-enol-isomerase (PHENYLPYRUVATE-TAUTOMERASE-RXN_c)
   2-oxo-3-phenylpropanoate <-> enol-phenylpyruvate  (cytosol)
   Genes: GN7V-48104 or GN7V-56565 or GN7V-65476 or GN7V-65529 or GN7V-65649 or GN7V-66727 or GN7V-66976 or GN7V-67271 or GN7V-67289

Genes: GN7V-50690, GN7V-50780, GN7V-43055, GN7V-52548, GN7V-48104, GN7V-56565, GN7V-65476, GN7V-65529, GN7V-65649, GN7V-66727, GN7V-66976, GN7V-67271, GN7V-67289